One subsystem of filtered-Reactions.tbl (DriesClose/Validation-PaRMMoSaHN), a genome-scale metabolic model of an organism or community that the file does not name: 6 reactions and 3 genes.

- H2O + PPi => 2 Phosphate + H+ in the cytosol. diphosphate phosphohydrolase (EC 3.6.1.1), encoded by BCPNCO_10975.
- H2O + Triphosphate => PPi + Phosphate + H+ in the cytosol. Triphosphate phosphohydrolase (EC 3.6.1.1), encoded by BCPNCO_10975.
- PRPP + Adenine => PPi + H+ + AMP in the cytosol. AMP:diphosphate phospho-D-ribosyltransferase (EC 2.4.2.8), encoded by BCPNCO_11640 or BCPNCO_16360.
- PRPP + Guanine => PPi + H+ + GMP in the cytosol. GMP:diphosphate 5-phospho-alpha-D-ribosyltransferase (EC 2.4.2.8), encoded by BCPNCO_11640 or BCPNCO_16360.
- PRPP + 5-Amino-4-imidazolecarboxyamide => PPi + H+ + AICAR in the cytosol. 1-(5'-Phosphoribosyl)-5-amino-4-imidazolecarboxamide:pyrophosphate phosphoribosyltransferase (EC 2.4.2.7), encoded by BCPNCO_11640.
- PPi + H+ + AICAR <=> PRPP + C04051 in the cytosol. adenine phosphoribosyltransferase (EC 2.4.2.7), encoded by BCPNCO_11640.

Subsystem: (aminomethyl)phosphonate degradation